One subsystem of Path2Models BMID000000140481, a genome-scale metabolic model of Xanthobacter autotrophicus (strain ATCC BAA-1158 / Py2): 65 reactions and 69 genes.
The model assigns no subsystems; reactions are grouped by the KEGG pathway of their KEGG reaction, so a group may be only a fragment of its pathway. Arrows are two-way because the pipeline did not curate directions.

reaction | equation | compartment | EC | gene rule | PMID
ATP:UMP phosphotransferase | UDP + ADP ⇌ ATP + UMP(2-) | intracellular | 2.7.4.14, 2.7.4.22, 2.7.4.25, 2.7.4.4 | Xaut_4437 or Xaut_1111 or MetaCyc_GHS6_641_MONOMER or MetaCyc_GHS6_642_MONOMER or MetaCyc_GHS6_4494_MONOMER or MetaCyc_GHS6_1122_MONOMER | -
Uridine 5'-monophosphate phosphohydrolase | H2O + UMP(2-) ⇌ uridine + phosphate | intracellular | 3.1.3.1, 3.1.3.2, 3.1.3.25, 3.1.3.31, 3.1.3.5, 3.1.4.16 | Xaut_4403 | -
Cytidine aminohydrolase | H(+) + H2O + cytidine ⇌ NH4(+) + uridine | intracellular | 3.5.4.5 | Xaut_1194 | -
CTP aminohydrolase | H(+) + H2O + CTP(3-) ⇌ UTP (3-) + NH4(+) | intracellular | 3.5.4.13 | Xaut_0472 | -
UTP:ammonia ligase (ADP-forming) | 2 H(+) + CTP(3-) + ADP + phosphate ⇌ UTP (3-) + NH4(+) + ATP | intracellular | 6.3.4.2 | Xaut_4200 | -
Cytosine aminohydrolase | H(+) + H2O + cytosine ⇌ NH4(+) + uracil | intracellular | 3.5.4.1 | Xaut_4058 | -
dCTP aminohydrolase | H(+) + H2O + dCTP(3-) ⇌ NH4(+) + dUTP(3-) | intracellular | 3.5.4.13, 3.5.4.14 | Xaut_0472 or MetaCyc_GHS6_475_MONOMER | -
dUTP nucleotidohydrolase | H2O + dUTP(3-) ⇌ H(+) + diphosphate(3-) + dUMP | intracellular | 3.6.1.19, 3.6.1.23 | Xaut_0077 or Xaut_2536 or MetaCyc_GHS6_77_MONOMER | -
ATP:dUMP phosphotransferase | dUDP + ADP ⇌ dUMP + ATP | intracellular | 2.7.4.14, 2.7.4.22, 2.7.4.25, 2.7.4.4, 2.7.4.9, 2.7.4.- | Xaut_4325 | -
5,10-Methylenetetrahydrofolate:dUMP C-methyltransferase | (6R)-5,10-methylenetetrahydrofolate + dUMP ⇌ dTMP + dihydrofolate(2-) | intracellular | 2.1.1.45 | Xaut_3514 or MetaCyc_GHS6_3554_MONOMER | -
ATP:dTMP phosphotransferase | dTDP + ADP ⇌ dTMP + ATP | intracellular | 2.7.4.12, 2.7.4.9 | Xaut_4325 or MetaCyc_GHS6_4380_MONOMER | -
Thymidylate 5'-phosphohydrolase | H2O + dTMP ⇌ thymidine + phosphate | intracellular | 3.1.3.35, 3.1.3.5 | Xaut_4403 | -
ATP:thymidine 5'-phosphotransferase | H(+) + dTMP + ADP ⇌ ATP + thymidine | intracellular | 2.7.1.21 | - | -
thymidine:phosphate deoxy-alpha-D-ribosyltransferase | thymidine + phosphate ⇌ thymine + 2-deoxy-alpha-D-ribose 1-phosphate(2-) | intracellular | 2.4.2.2, 2.4.2.4 | - | -
5-Methylcytosine aminohydrolase | H(+) + H2O + 5-methylcytosine ⇌ NH4(+) + thymine | intracellular | 3.5.4.1 | Xaut_4058 | -
Deoxycytidine aminohydrolase | H(+) + H2O + 2'-deoxycytidine ⇌ NH4(+) + 2'-deoxyuridine | intracellular | 3.5.4.14, 3.5.4.5 | Xaut_1194 | -
dCMP aminohydrolase | H(+) + H2O + dCMP(2-) ⇌ NH4(+) + dUMP | intracellular | 3.5.4.12, 3.5.4.14 | MetaCyc_GHS6_1207_MONOMER or MetaCyc_GHS6_3125_MONOMER | -
R09983 | H(+) + H2O + (Z)-3-aminoacrylate ⇌ NH4(+) + 3-oxopropanoate | intracellular | 3.5.1.- | - | -
3-hydroxypropionate:NADP+ oxidoreductase | H(+) + 3-oxopropanoate + NADPH ⇌ NADP(+) + 3-hydroxypropanoate | intracellular | 1.1.1.-, 1.1.1.298 | Xaut_0299 or MetaCyc_GHS6_2839_MONOMER | -
NADPH:oxidized-thioredoxin oxidoreductase | H(+) + thioredoxin disulfide + NADPH ⇌ thioredoxin + NADP(+) | intracellular | 1.6.4.5, 1.8.1.9 | Xaut_2753 or MetaCyc_GHS6_2780_MONOMER | -
5,6-Dihydrouracil:NADP+ oxidoreductase | H(+) + uracil + NADPH ⇌ NADP(+) + 5,6-dihydrouracil | intracellular | 1.3.1.1, 1.3.1.2 | - | -
5,6-Dihydrouracil amidohydrolase | H2O + 5,6-dihydrouracil ⇌ H(+) + N-carbamoyl-beta-alaninate | intracellular | 3.5.2.2 | MetaCyc_GHS6_1352_MONOMER or MetaCyc_GHS6_1355_MONOMER | -
N-Carbamoyl-beta-alanine amidohydrolase | 2 H(+) + H2O + N-carbamoyl-beta-alaninate ⇌ CO(2) + beta-alanine zwitterion + NH4(+) | intracellular | 3.5.1.6 | - | -
orotidine-5'-phosphate carboxy-lyase (UMP-forming) | H(+) + orotidine 5'-phosphate(3-) ⇌ CO(2) + UMP(2-) | intracellular | 4.1.1.23 | Xaut_0357 or MetaCyc_GHS6_359_MONOMER | -
UDP-glucose glucophosphohydrolase | H2O + UDP-D-glucose(2-) ⇌ 2 H(+) + UMP(2-) + alpha-D-glucose 1-phosphate(2-) | intracellular | 3.6.1.45, 3.6.1.8, 3.6.1.9 | Xaut_4391 | -
Uridine triphosphate pyrophosphohydrolase | H(+) + diphosphate(3-) + UMP(2-) ⇌ UTP (3-) + H2O | intracellular | 3.1.3.31, 3.1.4.1, 3.6.1.19, 3.6.1.23, 3.6.1.8, 3.6.1.9 | Xaut_4391 or Xaut_2536 | -
UTP:RNA uridylyltransferase | diphosphate(3-) + A 3'-phosphopolynucleotide ⇌ UTP (3-) + A 3'-phosphopolynucleotide | intracellular | 2.7.7.48, 2.7.7.52, 2.7.7.6 | Xaut_3364 or Xaut_3365 or Xaut_3837 or Xaut_4774 | -
polyribonucleotide:phosphate uridylyltransferase | UDP + A 3'-phosphopolynucleotide ⇌ A 3'-phosphopolynucleotide + phosphate | intracellular | 2.7.7.8 | Xaut_0288 | -
CTP:RNA cytidylyltransferase (DNA-directed) | A 3'-phosphopolynucleotide + CTP(3-) ⇌ diphosphate(3-) + A 3'-phosphopolynucleotide | intracellular | 2.7.7.48, 2.7.7.6 | Xaut_3364 or Xaut_3365 or Xaut_3837 or Xaut_4774 | -
polyribonucleotide:phosphate cytidylyltransferase | CDP + A 3'-phosphopolynucleotide ⇌ A 3'-phosphopolynucleotide + phosphate | intracellular | 2.7.7.8 | Xaut_0288 | -
Orotidine-5'-phosphate:diphosphate phospho-alpha-D-ribosyl-transferase | orotate + 5-phosphoribosyl diphosphate ⇌ diphosphate(3-) + orotidine 5'-phosphate(3-) | intracellular | 2.4.2.10 | Xaut_0057 or MetaCyc_GHS6_57_MONOMER | -
Deoxycytidine triphosphate:DNA deoxynucleotidyltransferase (DNA-directed) | diphosphate(3-) + DNA ⇌ dCTP(3-) + DNA | intracellular | 2.7.7.7 | Xaut_0002 or Xaut_1448 or Xaut_1459 or Xaut_1831 or Xaut_2168 or Xaut_2377 or Xaut_2426 or Xaut_3049 or Xaut_3681 or Xaut_4284 or Xaut_4326 | -
ATP:dCDP phosphotransferase | H(+) + ATP + dCDP ⇌ dCTP(3-) + ADP | intracellular | 2.7.4.6 | Xaut_2328 or MetaCyc_GHS6_2353_MONOMER | -
deoxythymidine triphosphate:DNA deoxynucleotidyltransferase (DNA-directed) | diphosphate(3-) + DNA ⇌ dTTP(3-) + DNA | intracellular | 2.7.7.7 | Xaut_0002 or Xaut_1448 or Xaut_1459 or Xaut_1831 or Xaut_2168 or Xaut_2377 or Xaut_2426 or Xaut_3049 or Xaut_3681 or Xaut_4284 or Xaut_4326 | -
ATP:dTDP phosphotransferase | H(+) + dTDP + ATP ⇌ dTTP(3-) + ADP | intracellular | 2.7.4.6 | Xaut_2328 or MetaCyc_GHS6_2353_MONOMER | -
CTP diphosphohydrolase (diphosphate-forming) | H2O + CTP(3-) ⇌ H(+) + diphosphate(3-) + CMP | intracellular | 3.6.1.-, 3.6.1.19, 3.6.1.8 | Xaut_4391 | -
UMP:diphosphate phospho-alpha-D-ribosyltransferase | uracil + 5-phosphoribosyl diphosphate ⇌ diphosphate(3-) + UMP(2-) | intracellular | 2.4.2.9 | - | -
GTP:uridine 5'-phosphotransferase | H(+) + uridine + GTP ⇌ H(+) + GDP(2-) + UMP(2-) | intracellular | 2.7.1.48 | - | -
GTP:cytidine 5'-phosphotransferase | H(+) + cytidine + GTP ⇌ H(+) + GDP(2-) + CMP | intracellular | 2.7.1.-, 2.7.1.48 | - | -
ATP:uridine 5'-phosphotransferase | H(+) + ADP + UMP(2-) ⇌ uridine + ATP | intracellular | 2.7.1.48 | - | -
Uridine:phosphate alpha-D-ribosyltransferase | uridine + phosphate ⇌ uracil + alpha-D-ribose 1-phosphate(2-) | intracellular | 2.4.2.2, 2.4.2.3 | - | -
uracil,FMNH2:oxygen oxidoreductase (uracil hydroxylating, ring-opening) | H(+) + (Z)-3-ureidoacrylate peracid + flavin mononucleotide ⇌ uracil + FMNH2 + dioxygen | intracellular | 1.14.99.46 | Xaut_2575 | -
ATP:UDP phosphotransferase | H(+) + UDP + ATP ⇌ UTP (3-) + ADP | intracellular | 2.7.4.6 | Xaut_2328 or MetaCyc_GHS6_2353_MONOMER | -
UTP:L-glutamine amido-ligase (ADP-forming) | 2 H(+) + CTP(3-) + ADP + L-glutamate + phosphate ⇌ UTP (3-) + H2O + ATP + L-glutamine zwitterion | intracellular | 6.3.4.2 | Xaut_4200 or MetaCyc_GHS6_4252_MONOMER | -
hydrogen-carbonate:L-glutamine amido-ligase (ADP-forming, carbamate-phosphorylating) | H2O + 2 ATP + L-glutamine zwitterion + bicarbonate ⇌ 2 H(+) + carbamoyl phosphate(2-) + 2 ADP + L-glutamate + phosphate | intracellular | 6.3.5.5 | Xaut_1243 or Xaut_2750 or MetaCyc_GHS6_1256_MONOMER or MetaCyc_GHS6_1872_MONOMER or MetaCyc_GHS6_2777_MONOMER or MetaCyc_GHS6_4785_MONOMER | -
carbamoyl-phosphate:L-aspartate carbamoyltransferase | H(+) + N-carbamoyl-L-aspartate(2-) + phosphate ⇌ carbamoyl phosphate(2-) + L-aspartate(1-) | intracellular | 2.1.3.2 | Xaut_3919 or MetaCyc_GHS6_3965_MONOMER | -
5,6-Dihydrothymine:NADP+ oxidoreductase | H(+) + thymine + NADPH ⇌ NADP(+) + 5,6-dihydrothymine | intracellular | 1.3.1.2 | - | -
5,6-Dihydrothymine amidohydrolase | H2O + 5,6-dihydrothymine ⇌ H(+) + 3-ureido-isobutyrate | intracellular | 3.5.2.2 | MetaCyc_GHS6_1352_MONOMER or MetaCyc_GHS6_1355_MONOMER | -
2'-Deoxyuridine 5'-diphosphate:oxidized-thioredoxin 2'-oxidoreductase | thioredoxin + UDP ⇌ thioredoxin disulfide + H2O + dUDP | intracellular | 1.17.4.1 | Xaut_4674 or MetaCyc_GHS6_4732_MONOMER | -
ATP:dUDP phosphotransferase | H(+) + ATP + dUDP ⇌ dUTP(3-) + ADP | intracellular | 2.7.4.6 | Xaut_2328 | -
2'-Deoxycytidine diphosphate:oxidized-thioredoxin 2'-oxidoreductase | thioredoxin + CDP ⇌ thioredoxin disulfide + H2O + dCDP | intracellular | 1.17.4.1 | Xaut_4674 | -
ATP:dCMP phosphotransferase | dCDP + ADP ⇌ dCMP(2-) + ATP | intracellular | 2.7.4.14, 2.7.4.25, 2.7.4.- | Xaut_1111 or MetaCyc_GHS6_1122_MONOMER | -
2'-Deoxycytidine 5'-monophosphate phosphohydrolase | H2O + dCMP(2-) ⇌ 2'-deoxycytidine + phosphate | intracellular | 3.1.3.-, 3.1.3.5 | Xaut_4403 | -
dCDP nucleotidohydrolase | H2O + dCDP ⇌ H(+) + dCMP(2-) + phosphate | intracellular | 3.6.1.12, 3.6.1.15, 3.6.1.19, 3.6.1.6, 3.6.1.9 | Xaut_1111 | -
(S)-dihydroorotate:fumarate oxidoreductase | orotate + succinate(2-) ⇌ (S)-dihydroorotate + fumarate(2-) | intracellular | 1.3.98.1 | Xaut_0056 or MetaCyc_GHS6_56_MONOMER | -
(S)-dihydroorotate amidohydrolase | H2O + (S)-dihydroorotate ⇌ H(+) + N-carbamoyl-L-aspartate(2-) | intracellular | 3.5.2.3 | Xaut_0650 or Xaut_1415 or Xaut_3918 or MetaCyc_GHS6_654_MONOMER or MetaCyc_GHS6_3964_MONOMER | -
(S)-dihydroorotate:quinone oxidoreductase | orotate + a quinol ⇌ a quinone + (S)-dihydroorotate | intracellular | 1.3.5.2 | Xaut_0056 | -
(S)-dihydroorotate:NAD+ oxidoreductase | H(+) + NADH(2-) + orotate ⇌ (S)-dihydroorotate + NAD(+) | intracellular | 1.3.1.14, 1.3.3.2, 1.3.99.11 | Xaut_0056 or MetaCyc_GHS6_56_MONOMER | -
R09981 | H2O + (Z)-3-ureidoacrylate + NAD(+) ⇌ NADH(2-) + (Z)-3-ureidoacrylate peracid | intracellular | - | - | -
(Z)-3-ureidoacrylate-peracid amidohydrolase | H2O + (Z)-3-ureidoacrylate peracid ⇌ H(+) + (Z)-3-aminoperacrylic acid + carbamate | intracellular | 3.5.1.-, 3.5.1.110 | - | -
Cytidine-5'-monophosphate phosphohydrolase | H2O + CMP ⇌ cytidine + phosphate | intracellular | 3.1.3.1, 3.1.3.2, 3.1.3.5 | Xaut_4403 | -
ATP:cytidine 5'-phosphotransferase | H(+) + CMP + ADP ⇌ ATP + cytidine | intracellular | 2.7.1.-, 2.7.1.48, 2.7.1.76 | - | -
ATP:CDP phosphotransferase | H(+) + CDP + ATP ⇌ CTP(3-) + ADP | intracellular | 2.7.4.3, 2.7.4.6 | Xaut_2328 or MetaCyc_GHS6_2353_MONOMER | -
CTP phosphohydrolase | H2O + CTP(3-) ⇌ H(+) + CDP + phosphate | intracellular | 3.1.3.2, 3.1.3.8, 3.1.4.16, 3.1.4.37, 3.6.1.15, 3.6.1.28, 3.6.1.3, 3.6.1.5, 3.6.1.6, 3.6.1.9, 3.6.3.44, 3.6.4.1, 3.6.4.12, 3.6.4.13, 3.6.4.2, 3.6.4.8, 3.6.4.9 | - | -
ATP:CMP phosphotransferase | CDP + ADP ⇌ ATP + CMP | intracellular | 2.7.4.14, 2.7.4.25, 2.7.4.3 | Xaut_1111 or MetaCyc_GHS6_1122_MONOMER | -

Subsystem: Pyrimidine metabolism